Helicobacter pylori 26695_GCF_000307795.1.seed (wupeng1998/PEAR): Phenylalanine metabolism
Organism: Helicobacter pylori 26695
3 reactions and 4 genes.
The model file names no subsystems; reactions are grouped by the subsystem or pathway that their identifiers have in BiGG, VMH, KEGG or MetaCyc, so a group may be only a fragment of its pathway.

reaction | equation | compartment | EC | gene rule | PMID
rxn01843_c0: 2-phenylacetamide amidohydrolase | H2O + H+ + 2-Phenylacetamide <-> NH3 + PACT | cytosol | 3.5.1.4 | WP_000850703.1 or WP_001215729.1 | -
rxn00171_c0: acetaldehyde:NAD+ oxidoreductase (CoA-acetylating) | NAD + CoA + Acetaldehyde <-> NADH + Acetyl-CoA + H+ | cytosol | 1.2.1.10 | WP_001265981.1 | -
rxn00493_c0: L-Phenylalanine:2-oxoglutarate aminotransferase | 2-Oxoglutarate + L-Phenylalanine <-> L-Glutamate + Phenylpyruvate | cytosol | 2.6.1.1, 2.6.1.5, 2.6.1.57 | WP_000967300.1 | -

Genes: WP_000850703.1, WP_001215729.1, WP_001265981.1, WP_000967300.1